AGORA2 Cutibacterium acnes HL050PA1: Drug metabolism
Organism: Cutibacterium acnes HL050PA1
171 reactions and 2 genes.

1. 1-hydroxy S-ibuprofen beta-glucuronidase
   1-hydroxy S-ibuprofen-glucuronide + H2O -> 1-hydroxy S-ibuprofen + D-glucuronate + H+  (cytosol)
   Genes: 765100.3.1831_56.peg

2. 1-OH-midazolam-glucuronide beta-glucuronidase
   1-OH-midazolam-glucuronide + H2O -> 1-OH-midazolam + D-glucuronate  (cytosol)
   Genes: 765100.3.1831_56.peg

3. 2-hydroxy-atorvastatin-acyl-glucuronide beta-glucuronidase
   2-hydroxy-atorvastatin-acyl-glucuronide + H2O -> 2-hydroxy-atorvastatin-acid / ortho-hydroxy-atorvastatin acid + D-glucuronate + H+  (cytosol)
   Genes: 765100.3.1831_56.peg

4. 2-hydroxy-atorvastatin-lactone-glucuronide beta-glucuronidase
   2-hydroxy-atorvastatin-lactone-glucuronide + H2O -> 2-hydroxy-atorvastatin-lactone / ortho-hydroxy-atorvastatin lactone + D-glucuronate  (cytosol)
   Genes: 765100.3.1831_56.peg

5. 2-hydroxy-S-ibuprofen beta-glucuronidase
   2-hydroxy S-ibuprofen-glucuronide + H2O -> 2-hydroxy-S-ibuprofen + D-glucuronate + H+  (cytosol)
   Genes: 765100.3.1831_56.peg

6. 2-Hydroxy Carbamazepine Glucuronide beta-glucuronidase
   2-Hydroxy Carbamazepine Glucuronide + H2O -> 2-Hydroxycarbamazepine + D-glucuronate  (cytosol)
   Genes: 765100.3.1831_56.peg

7. 2-Hydroxymetronidazole Glucuronide beta-glucuronidase
   2-Hydroxymetronidazole Glucuronide + H2O -> 2-Hydroxymetronidazole + D-glucuronate  (cytosol)
   Genes: 765100.3.1831_56.peg

8. 3-hydroxy S-ibuprofen beta-glucuronidase
   3-hydroxy S-ibuprofen-glucuronide + H2O -> 3-hydroxy S-ibuprofen + D-glucuronate + H+  (cytosol)
   Genes: 765100.3.1831_56.peg

9. 3-Hydroxy Carbamazepine Glucuronide beta-glucuronidase
   3-Hydroxy Carbamazepine Glucuronide + H2O -> 3-Hydroxycarbamazepine + D-glucuronate  (cytosol)
   Genes: 765100.3.1831_56.peg

10. 3-Hydroxydesloratadine Glucuronide beta-glucuronidase
   3-Hydroxydesloratadine Glucuronide + H2O -> 3-Hydroxydesloratadine + D-glucuronate  (cytosol)
   Genes: 765100.3.1831_56.peg

11. 3-Hydroxy N-Desethylamiodarone Glucuronide (3-Hydroxy_MDEA_Glc) (M15) beta-glucuronidase
   3-Hydroxy N-Desethylamiodarone Glucuronide (3-Hydroxy_MDEA_Glc) (M15) + H2O -> 3-Hydroxy N-Desethylamiodarone (3-Hydroxy_MDEA) (M8) + D-glucuronate  (cytosol)
   Genes: 765100.3.1831_56.peg

12. 3-Hydroxymorphinan O-Glucuronide beta-glucuronidase
   3-Hydroxymorphinan O-Glucuronide + H2O -> 3-Hydroxymorphinan + D-glucuronate  (cytosol)
   Genes: 765100.3.1831_56.peg

13. 4-Dehydroxytempol 1-O-Glucuronide beta-glucuronidase
   4-Dehydroxytempol 1-O-Glucuronide + H2O -> 4-Dehydroxytempol + D-glucuronate + H+  (cytosol)
   Genes: 765100.3.1831_56.peg

14. 4-OH-midazolam-glucuronide beta-glucuronidase
   4-OH-midazolam-glucuronide + H2O -> 4-OH-midazolam + D-glucuronate  (cytosol)
   Genes: 765100.3.1831_56.peg

15. 4-Hydroxydiclofenac Glucuronide beta-glucuronidase
   4-Hydroxydiclofenac Glucuronide + H2O -> 4-Hydroxydiclofenac + D-glucuronate + H+  (cytosol)
   Genes: 765100.3.1831_56.peg

16. 4-Hydroxybenzyl Ketoprofen Glucuronide beta-glucuronidase
   4-Hydroxybenzyl Ketoprofen Glucuronide + H2O -> 4-Hydroxybenzyl Ketoprofen + D-glucuronate + H+  (cytosol)
   Genes: 765100.3.1831_56.peg

17. 4-Hydroxy Levamisole Glucuronide beta-glucuronidase
   4-Hydroxy Levamisole Glucuronide + H2O -> 4-Hydroxy Levamisole (M1) + D-glucuronate  (cytosol)
   Genes: 765100.3.1831_56.peg

18. 4-Hydroxymethamphetamine Glucuronide beta-glucuronidase
   4-Hydroxymethamphetamine Glucuronide + H2O -> 4-Hydroxymethamphetamine + D-glucuronate + H+  (cytosol)
   Genes: 765100.3.1831_56.peg

19. 4-Hydroxypropranolol Glucuronide beta-glucuronidase
   4-Hydroxypropranolol Glucuronide + H2O -> 4-Hydroxypropanolol + D-glucuronate  (cytosol)
   Genes: 765100.3.1831_56.peg

20. 4-Hydroxy Triazolam Glucuronide beta-glucuronidase
   4-Hydroxy Triazolam Glucuronide + H2O -> 4-Hydroxytriazolam + D-glucuronate  (cytosol)
   Genes: 765100.3.1831_56.peg

21. 4-Hydroxyvoriconazole Glucuronide beta-glucuronidase
   4-Hydroxyvoriconazole Glucuronide + H2O -> 4-Hydroxyvoriconazole + D-glucuronate + H+  (cytosol)
   Genes: 765100.3.1831_56.peg

22. 5-hydroxy-fluvastatin-glucuronide beta-glucuronidase
   5-hydroxy-fluvastatin-glucuronide + H2O -> 5-hydroxy-fluvastatin + D-glucuronate  (cytosol)
   Genes: 765100.3.1831_56.peg

23. 5-Hydroxy-Sulfapyridine-O-Glucuronide beta-glucuronidase
   5-Hydroxy-Sulfapyridine-O-Glucuronide + H2O -> 5-Hydroxy-Sulfapyridine + D-glucuronate + H+  (cytosol)
   Genes: 765100.3.1831_56.peg

24. 6-beta-OH-gliclazide-glucuronide beta-glucuronidase
   6-beta-OH-gliclazide-glucuronide + H2O -> 6-beta-OH-gliclazide + D-glucuronate  (cytosol)
   Genes: 765100.3.1831_56.peg

25. 6-hydroxy-fluvastatin-glucuronide beta-glucuronidase
   6-hydroxy-fluvastatin-glucuronide + H2O -> 6-hydroxy-fluvastatin + D-glucuronate  (cytosol)
   Genes: 765100.3.1831_56.peg

26. 7-beta-OH-gliclazide beta-glucuronidase
   7-beta-OH-gliclazide-glucuronide + H2O -> 7-beta-OH-gliclazide + D-glucuronate  (cytosol)
   Genes: 765100.3.1831_56.peg

27. 7-hydroxy-Efavirenz Glucuronide beta-glucuronidase
   7-hydroxy-Efavirenz Glucuronide + H2O -> 7-hydroxy-Efavirenz + D-glucuronate + H+  (cytosol)
   Genes: 765100.3.1831_56.peg

28. 8 14-Dihydroxyefavirenz Glucuronide beta-glucuronidase
   8,14-Dihydroxyefavirenz Glucuronide + H2O -> 8,14-Dihydroxyefavirenz + D-glucuronate + H+  (cytosol)
   Genes: 765100.3.1831_56.peg

29. 8-hydroxy-Efavirenz Glucuronide beta-glucuronidase
   8-hydroxy-Efavirenz Glucuronide + H2O -> 8-hydroxy-Efavirenz + D-glucuronate + H+  (cytosol)
   Genes: 765100.3.1831_56.peg

30. Acetaminophen glucuronide beta-glucuronidase
   Acetaminophen glucuronide + H2O -> acetaminophen/ paracetamol + D-glucuronate  (cytosol)
   Genes: 765100.3.1831_56.peg

31. Acetaminophen Glucuronide beta-glucuronidase
   Acetaminophen Glucuronide + H2O -> acetaminophen/ paracetamol + D-glucuronate  (cytosol)
   Genes: 765100.3.1831_56.peg

32. Acetyl 4-Aminobenzoylglycine Glucuronide beta-glucuronidase
   Acetyl 4-Aminobenzoylglycine Glucuronide + H2O -> Acetyl 4-Aminobenzoylglycine + D-glucuronate  (cytosol)
   Genes: 765100.3.1831_56.peg

33. 4-Hydroxyalprazolam Glucuronide beta-glucuronidase
   4-Hydroxyalprazolam Glucuronide + H2O -> 4-Hydroxyalprazolam + D-glucuronate  (cytosol)
   Genes: 765100.3.1831_56.peg

34. Alpha-Hydroxyalprazolam Glucuronide beta-glucuronidase
   Alpha-Hydroxyalprazolam Glucuronide + H2O -> Alpha-Hydroxyalprazolam + D-glucuronate  (cytosol)
   Genes: 765100.3.1831_56.peg

35. Desmethylalfentanil Glucuronide (AM14 Glucuronide) beta-glucuronidase
   Desmethylalfentanil Glucuronide (AM14 Glucuronide) + H2O -> Desmethylalfentanil (AM14) + D-glucuronate + H+  (cytosol)
   Genes: 765100.3.1831_56.peg

36. AM1c-glucuronide (cyclosporine) beta-glucuronidase
   AM1c-glucuronide (cyclosporine) + H2O -> AM1c (cyclosporine) + D-glucuronate  (cytosol)
   Genes: 765100.3.1831_56.peg

37. N-(4-Hydroxyphenyl)Propanamide Glucuronide (AM5 Glucuronide) beta-glucuronidase
   N-(4-Hydroxyphenyl)Propanamide Glucuronide (AM5 Glucuronide) + H2O -> N-(4-Hydroxyphenyl)Propanamide (AM5) + D-glucuronate + H+  (cytosol)
   Genes: 765100.3.1831_56.peg

38. Desmethylnoralfentanil Glucuronide (AM6 Glucuronide) beta-glucuronidase
   Desmethylnoralfentanil Glucuronide (AM6 Glucuronide) + H2O -> Desmethylnoralfentanil (AM6) + D-glucuronate + H+  (cytosol)
   Genes: 765100.3.1831_56.peg

39. Carboxylamiodarone Glucuronide (M19) beta-glucuronidase
   Carboxylamiodarone Glucuronide (M19) + H2O -> Carboxylamiodarone (M12) + D-glucuronate + H+  (cytosol)
   Genes: 765100.3.1831_56.peg

40. Amiodarone Glucuronide (M16) beta-glucuronidase
   Amiodarone Glucuronide (M16) + H2O -> Amiodarone + D-glucuronate + H+  (cytosol)
   Genes: 765100.3.1831_56.peg

41. Amantadine M6 Glucuronide beta-glucuronidase
   Amantadine M6 Glucuronide + H2O -> Oxidation Product Of M3 M6 + D-glucuronate  (cytosol)
   Genes: 765100.3.1831_56.peg

42. 4-Aminobenzoylglycine Glucuronide beta-glucuronidase
   4-Aminobenzoylglycine Glucuronide + H2O -> 4-Aminobenzoylglycine + D-glucuronate  (cytosol)
   Genes: 765100.3.1831_56.peg

43. atorvastatin-acyl-glucuronide / G2 beta-glucuronidase
   atorvastatin-acyl-glucuronide / G2 -> atorvastatin-lactone + D-glucuronate  (cytosol)
   Genes: 765100.3.1831_56.peg

44. atorvastatin-ether-glucuronide -G1 beta-glucuronidase
   atorvastatin-ether-glucuronide -G1 + 2 H2O -> atorvastatin-acid + 2 D-glucuronate  (cytosol)
   Genes: 765100.3.1831_56.peg

45. atorvastatin-lactone-ether-glucuronide / G3 beta-glucuronidase
   atorvastatin-lactone-ether-glucuronide / G3 + H2O -> atorvastatin-lactone + D-glucuronate  (cytosol)
   Genes: 765100.3.1831_56.peg

46. Bis-(P-Hydroxy-Phenyl)-Pyridyl-2-Methane Glucuronide beta-glucuronidase
   Bis-(P-Hydroxy-Phenyl)-Pyridyl-2-Methane Glucuronide + H2O -> (Bis-(P-Hydroxyphenyl)-Pyridyl-2-Methane + D-glucuronate + H+  (cytosol)
   Genes: 765100.3.1831_56.peg

47. BILR M10 beta-glucuronidase
   BILR M10 + H2O -> BILR 355 + D-glucuronate + H+  (cytosol)
   Genes: 765100.3.1831_56.peg

48. BILR M12 beta-glucuronidase
   BILR M12 + H2O -> BILR M7 + D-glucuronate + H+  (cytosol)
   Genes: 765100.3.1831_56.peg

49. BILR M15 beta-glucuronidase
   BILR M15 + H2O -> BILR M14 + D-glucuronate + H+  (cytosol)
   Genes: 765100.3.1831_56.peg

50. BILR M16 beta-glucuronidase
   BILR M16 + H2O -> BILR 355 + D-glucuronate + H+  (cytosol)
   Genes: 765100.3.1831_56.peg

51. Bosentan Glucuronide beta-glucuronidase
   Bosentan Glucuronide + H2O -> Bosentan + D-glucuronate + H+  (cytosol)
   Genes: 765100.3.1831_56.peg

52. Benzoic Acid Glucuronide beta-glucuronidase
   Benzoic Acid Glucuronide + H2O -> benzoate + D-glucuronate + H+  (cytosol)
   Genes: 765100.3.1831_56.peg

53. S-carboxy ibuprofen beta-glucuronidase
   S-carboxy ibuprofen glucuronide + H2O -> S-carboxy ibuprofen + D-glucuronate + H+  (cytosol)
   Genes: 765100.3.1831_56.peg

54. Carbamazepine Glucuronide beta-glucuronidase
   Carbamazepine Glucuronide + H2O -> Carbamazepine + D-glucuronate  (cytosol)
   Genes: 765100.3.1831_56.peg

55. CD6168 Glucuronide beta-glucuronidase
   CD6168 Glucuronide + H2O -> CD6168 + D-glucuronate + 2 H+  (cytosol)
   Genes: 765100.3.1831_56.peg

56. Chloramphenicol 3-Glucuronide beta-glucuronidase
   Chloramphenicol 3-Glucuronide + H2O -> Chloramphenicol + D-glucuronate  (cytosol)
   Genes: 765100.3.1831_56.peg

57. Carboxycelecoxib Glucuronide beta-glucuronidase
   Carboxycelecoxib Glucuronide + H2O -> Carboxycelecoxib + D-glucuronate + H+  (cytosol)
   Genes: 765100.3.1831_56.peg

58. Celecoxib Glucuronide beta-glucuronidase
   Celecoxib Glucuronide + H2O -> Celecoxib + D-glucuronate  (cytosol)
   Genes: 765100.3.1831_56.peg

59. Clopidogrel Acyl-Beta-D-Glucuronide beta-glucuronidase
   Clopidogrel Acyl-Beta-D-Glucuronide + H2O -> Clopidogrel Carboxylic Acid + D-glucuronate  (cytosol)
   Genes: 765100.3.1831_56.peg

60. cerivastatin-M1-glucuronide beta-glucuronidase
   cerivastatin-M1-glucuronide + H2O -> cerivastatin-M1 + D-glucuronate  (cytosol)
   Genes: 765100.3.1831_56.peg

61. cerivastatin-M23-glucuronide beta-glucuronidase
   cerivastatin-M23-glucuronide + H2O -> cerivastatin-M23 + D-glucuronate  (cytosol)
   Genes: 765100.3.1831_56.peg

62. Deaminated Amiodarone Glucuronide (M14) beta-glucuronidase
   Deaminated Amiodarone Glucuronide (M14) + H2O -> Deaminated Amiodarone (M5) + D-glucuronate  (cytosol)
   Genes: 765100.3.1831_56.peg

63. Diclofenac Acyl Glucuronide beta-glucuronidase
   Diclofenac Acyl Glucuronide + H2O -> Diclofenac + D-glucuronate + H+  (cytosol)
   Genes: 765100.3.1831_56.peg

64. Di-N-Desethylamiodarone Glucuronide Conjugate (DDEA_Glc) beta-glucuronidase
   Di-N-Desethylamiodarone Glucuronide Conjugate (DDEA_Glc) + H2O -> Di-N-Desethylamiodarone (DDEA) + D-glucuronate  (cytosol)
   Genes: 765100.3.1831_56.peg

65. Desmethylastemozole Glucuronide beta-glucuronidase
   Desmethylastemozole Glucuronide + H2O -> Desmethylastemizole + D-glucuronate  (cytosol)
   Genes: 765100.3.1831_56.peg

66. Cytidine Deaminase (Gemcitabine)
   Gemcitabine + H2O + H+ -> 2,2-Difluorodeoxyuridine + Ammonium  (cytosol)
   Genes: 765100.3.1699.peg

67. Digoxin 16-Glucuronide beta-glucuronidase
   Digoxin 16-Glucuronide + H2O -> Digoxin + D-glucuronate + H+  (cytosol)
   Genes: 765100.3.1831_56.peg

68. Deleobuvir Glucuronide beta-glucuronidase
   Deleobuvir Glucuronide + H2O -> Deleobuvir + D-glucuronate + 2 H+  (cytosol)
   Genes: 765100.3.1831_56.peg

69. Donepezil Metabolite M11 beta-glucuronidase
   Donepezil Metabolite M11 + H2O -> 6-O-Desmethyldonepezil + D-glucuronate  (cytosol)
   Genes: 765100.3.1831_56.peg

70. Donepezil Metabolite M12 beta-glucuronidase
   Donepezil Metabolite M12 + H2O -> 5-O-Desmethyl Donepezil + D-glucuronate  (cytosol)
   Genes: 765100.3.1831_56.peg

71. Donepezil Metabolite M13 beta-glucuronidase
   Donepezil Metabolite M13 + H2O -> Donepezil Metabolite M9 + D-glucuronate  (cytosol)
   Genes: 765100.3.1831_56.peg

72. Donepezil Metabolite M14 beta-glucuronidase
   Donepezil Metabolite M14 + H2O -> Donepezil Metabolite M9 + D-glucuronate  (cytosol)
   Genes: 765100.3.1831_56.peg

73. Etravarine Dihydroxylated Glucuronide beta-glucuronidase
   Etravarine Dihydroxylated Glucuronide + H2O -> Etravarine Dihydroxylated (M4, M5, M6) + D-glucuronate + H+  (cytosol)
   Genes: 765100.3.1831_56.peg

74. Dihydroxyvoriconazole Glucuronide beta-glucuronidase
   Dihydroxyvoriconazole Glucuronide + H2O -> Dihydroxyvoriconazole + D-glucuronate + H+  (cytosol)
   Genes: 765100.3.1831_56.peg

75. Dextrorphan O-Glucuronide beta-glucuronidase
   Dextrorphan O-Glucuronide + H2O -> Dextrorphan + D-glucuronate + H+  (cytosol)
   Genes: 765100.3.1831_56.peg

76. Efavirenz Glucuronide beta-glucuronidase
   Efavirenz Glucuronide + H2O -> Efavirenz + D-glucuronate + H+  (cytosol)
   Genes: 765100.3.1831_56.peg

77. Eltrombopag Glucuronide (M2) beta-glucuronidase
   Eltrombopag Glucuronide (M2) + H2O -> Eltrombopag + D-glucuronate + H+  (cytosol)
   Genes: 765100.3.1831_56.peg

78. Eltrombopag M4 (Glucuronide Conjugate) beta-glucuronidase
   Eltrombopag M4 (Glucuronide Conjugate) + H2O -> D-glucuronate + H+ + Sb_Y (Intermediate Of M4)  (cytosol)
   Genes: 765100.3.1831_56.peg

79. Estradiol-17-glucuronide beta-glucuronidase
   17beta-estradiol 3-glucosiduronic acid + H2O -> Estradiol c + D-glucuronate + H+  (cytosol)
   Genes: 765100.3.1831_56.peg

80. Estriol-16-glucuronide beta-glucuronidase
   16-Glucuronide-estriol + H2O -> Estriol c + D-glucuronate + H+  (cytosol)
   Genes: 765100.3.1831_56.peg

81. Estrone-3-glucuronide beta-glucuronidase
   estrone 3-glucosiduronic acid + H2O -> Estrone cytosol + D-glucuronate + H+  (cytosol)
   Genes: 765100.3.1831_56.peg

82. Ezetimibe Glucuronide beta-glucuronidase
   Ezetimibe Glucuronide + H2O -> Ezetimibe + D-glucuronate  (cytosol)
   Genes: 765100.3.1831_56.peg

83. fluvstatin-glucuronide beta-glucuronidase
   fluvstatin-glucuronide + H2O -> fluvastatin + D-glucuronate  (cytosol)
   Genes: 765100.3.1831_56.peg

84. des-isopropyl-dihydro-fluvastatin-tetranor-glucuronide beta-glucuronidase
   des-isopropyl-dihydro-fluvastatin-tetranor-glucuronide + H2O -> des-isopropyl-dihydro-fluvastatin-tetranor + D-glucuronate  (cytosol)
   Genes: 765100.3.1831_56.peg

85. Galantamine Glucuronide beta-glucuronidase
   Galantamine Glucuronide + H2O -> D-glucuronate + Galantamine  (cytosol)
   Genes: 765100.3.1831_56.peg

86. Gemfibrozil 1-O-Beta-Glucuronide beta-glucuronidase
   Gemfibrozil 1-O-Beta-Glucuronide + H2O -> D-glucuronate + Gemfibrozil + H+  (cytosol)
   Genes: 765100.3.1831_56.peg

87. M3 Glucuronide beta-glucuronidase
   M3 Glucuronide + H2O -> D-glucuronate + Gemfibrozil M3 (Benzoic Acid Metabolite) + H+  (cytosol)
   Genes: 765100.3.1831_56.peg

88. M2 Glucuronide beta-glucuronidase
   M2 Glucuronide + H2O -> D-glucuronate + Gemfibrozil M2 (Benzyl Alcohol Metabolite) + H+  (cytosol)
   Genes: 765100.3.1831_56.peg

89. M1 Glucuronide beta-glucuronidase
   M1 Glucuronide + H2O -> D-glucuronate + Gemfibrozil M1 (4-Ring Hydroxylated Metabolite) + H+  (cytosol)
   Genes: 765100.3.1831_56.peg

90. glucuronide-thiomethyl-acetaminophen conjugate beta-glucuronidase
   glucuronide-thiomethyl-acetaminophen conjugate + H2O -> D-glucuronate + thiomethyl-conjugate-acetaminophen  (cytosol)
   Genes: 765100.3.1831_56.peg

91. Hesperetin 3 7-Diglucuronide beta-glucuronidase
   H2O + Hesperetin 3,7-Diglucuronide -> D-glucuronate + Hesperetin 7-O-Glucuronide (Aglycone Of Hesperidin)  (cytosol)
   Genes: 765100.3.1831_56.peg

92. Hesperetin 7-O-Glucuronide (Aglycone Of Hesperidin) beta-glucuronidase
   H2O + Hesperetin 7-O-Glucuronide (Aglycone Of Hesperidin) -> D-glucuronate + Hesperetin  (cytosol)
   Genes: 765100.3.1831_56.peg

93. Hesperetin 3 7-Diglucuronide beta-glucuronidase
   H2O + Hesperetin 3,7-Diglucuronide -> D-glucuronate + Hesperetin 3-O-Glucuronide (Aglycone Of Hesperidin)  (cytosol)
   Genes: 765100.3.1831_56.peg

94. Hesperetin 3-O-Glucuronide (Aglycone Of Hesperidin) beta-glucuronidase
   H2O + Hesperetin 3-O-Glucuronide (Aglycone Of Hesperidin) -> D-glucuronate + Hesperetin  (cytosol)
   Genes: 765100.3.1831_56.peg

95. Hesperetin 3-O-Glucuronide 7-Sulfate beta-glucuronidase
   H2O + Hesperetin 3-O-Glucuronide 7-Sulfate -> D-glucuronate + H+ + Hesperetin 7-O-Sulfate  (cytosol)
   Genes: 765100.3.1831_56.peg

96. Hesperetin 7-O-Glucuronide 3-Sulfate beta-glucuronidase
   H2O + Hesperetin 7-O-Glucuronide 3-Sulfate -> D-glucuronate + H+ + Hesperetin 3-O-Sulfate  (cytosol)
   Genes: 765100.3.1831_56.peg

97. ibuprofen acyl glucuronide beta-glucuronidase
   H2O + ibuprofen acyl glucuronide -> D-glucuronate + H+ + ibuprofen-S  (cytosol)
   Genes: 765100.3.1831_56.peg

98. Indomethacin Glucuronide beta-glucuronidase
   H2O + Indomethacin Glucuronide -> D-glucuronate + H+ + Indomethacin  (cytosol)
   Genes: 765100.3.1831_56.peg

99. Indanyl Glucuronide M1 beta-glucuronidase
   H2O + Indanyl Glucuronide M1 -> D-glucuronate + H+ + Indinavir  (cytosol)
   Genes: 765100.3.1831_56.peg

100. Isosorbide 5-Mononitrate 2-Beta-D-Glucuronide beta-glucuronidase
   H2O + Isosorbide 5-Mononitrate 2-Beta-D-Glucuronide -> D-glucuronate + Isosorbide 5-Mononitrate  (cytosol)
   Genes: 765100.3.1831_56.peg

101. Ketoprofen Glucuronide beta-glucuronidase
   H2O + Ketoprofen Glucuronide -> D-glucuronate + H+ + Ketoprofen (2-(3-Benzoylphenyl)Propionic Acid)  (cytosol)
   Genes: 765100.3.1831_56.peg

102. Losartan-N1-glucuronide beta-glucuronidase
   H2O + Losartan-N1-glucuronide -> D-glucuronate + H+ + Losartan  (cytosol)
   Genes: 765100.3.1831_56.peg

103. Losartan-M4 (glucuronide derivative) beta-glucuronidase
   H2O + Losartan-M4 (glucuronide derivative) -> D-glucuronate + H+ + Losartan-E3174/ losartan-M6  (cytosol)
   Genes: 765100.3.1831_56.peg

104. Losartan-N2-glucuronide / Losartan-M7 beta-glucuronidase
   H2O + Losartan-N2-glucuronide / Losartan-M7 -> D-glucuronate + H+ + Losartan  (cytosol)
   Genes: 765100.3.1831_56.peg

105. Midazolam-glucuronide beta-glucuronidase
   H2O + Midazolam-Glucuronide -> D-glucuronate + H+ + Midazolam  (cytosol)
   Genes: 765100.3.1831_56.peg

106. Midazolam Glucuronide beta-glucuronidase
   H2O + Midazolam Glucuronide -> D-glucuronate + Midazolam  (cytosol)
   Genes: 765100.3.1831_56.peg

107. Misonidazole Glucuronide beta-glucuronidase
   H2O + Misonidazole Glucuronide -> D-glucuronate + Misonidazole  (cytosol)
   Genes: 765100.3.1831_56.peg

108. Morphine 3-Glucuronide beta-glucuronidase
   H2O + Morphine 3-Glucuronide -> D-glucuronate + H+ + Morphine  (cytosol)
   Genes: 765100.3.1831_56.peg

109. Morphine 6-Glucuronide beta-glucuronidase
   H2O + Morphine 6-Glucuronide -> D-glucuronate + H+ + Morphine  (cytosol)
   Genes: 765100.3.1831_56.peg

110. Metronidazole Beta-D-Glucuronide beta-glucuronidase
   H2O + Metronidazole Beta-D-Glucuronide -> D-glucuronate + Metronidazole  (cytosol)
   Genes: 765100.3.1831_56.peg

111. Nisoldipine (M5) Glucuronide beta-glucuronidase
   H2O + Nisoldipine (M5) Glucuronide -> D-glucuronate + H+ + Nisoldipine (M5)  (cytosol)
   Genes: 765100.3.1831_56.peg

112. Norverapamil Glucuronide beta-glucuronidase
   H2O + H+ + Norverapamil Glucuronide -> D-glucuronate + Norverapamil  (cytosol)
   Genes: 765100.3.1831_56.peg

113. N-Hydroxylated Phenacetin Glucuronide beta-glucuronidase
   N-Hydroxylated Phenacetin Glucuronide + H2O -> N-Hydroxylated Phenacetin + D-glucuronate  (cytosol)
   Genes: 765100.3.1831_56.peg

114. O-Desmethylepigalantamine Glucuronide beta-glucuronidase
   H2O + O-Desmethylepigalantamine Glucuronide -> D-glucuronate + O-Desmethylepigalantamine  (cytosol)
   Genes: 765100.3.1831_56.peg

115. O-Desmethylgalantamine Glucuronide beta-glucuronidase
   H2O + O-Desmethylgalantamine Glucuronide -> D-glucuronate + O-Desmethylgalantamine  (cytosol)
   Genes: 765100.3.1831_56.peg

116. Etravarine Monohydroxylated Glucuronide (M7) beta-glucuronidase
   H2O + Etravarine Monohydroxylated Glucuronide (M7) -> D-glucuronate + H+ + Etravarine Monohydroxylated (M1, M2, M3)  (cytosol)
   Genes: 765100.3.1831_56.peg

117. Phenobarbital O-Glucuronide beta-glucuronidase
   H2O + Phenobarbital O-Glucuronide -> D-glucuronate + P-Hydroxyphenobarbital  (cytosol)
   Genes: 765100.3.1831_56.peg

118. 3-(3-Hydroxyphenyl)Propionate Glucuronide beta-glucuronidase
   H2O + 3-(3-Hydroxyphenyl)Propionate Glucuronide -> D-glucuronate + p-hydroxyphenylpropionic acid  (cytosol)
   Genes: 765100.3.1831_56.peg

119. Phenacetin Glucuronide beta-glucuronidase
   H2O + Phenacetin Glucuronide -> N-Hydroxylated Phenacetin + D-glucuronate  (cytosol)
   Genes: 765100.3.1831_56.peg

120. Probenecid Acyl Beta-D-Glucuronide beta-glucuronidase
   H2O + Probenecid Acyl Beta-D-Glucuronide -> D-glucuronate + H+ + Probenecid  (cytosol)
   Genes: 765100.3.1831_56.peg

121. Prontosil Glucuronide beta-glucuronidase
   H2O + Prontosil Glucuronide -> D-glucuronate + Prontosil  (cytosol)
   Genes: 765100.3.1831_56.peg

122. Propranolol Glucuronide beta-glucuronidase
   H2O + Propranolol Glucuronide -> D-glucuronate + Propranolol  (cytosol)
   Genes: 765100.3.1831_56.peg

123. Paroxetine Mii Glucuronide beta-glucuronidase
   H2O + Paroxetine Mii Glucuronide -> D-glucuronate + H+ + Paroxetine Mii  (cytosol)
   Genes: 765100.3.1831_56.peg

124. Paroxetine Mi Glucuronide beta-glucuronidase
   H2O + Paroxetine Mi Glucuronide -> D-glucuronate + H+ + Paroxetine Mi  (cytosol)
   Genes: 765100.3.1831_56.peg

125. pitavastatin-glucuronide beta-glucuronidase
   2 H2O + pitavastatin-glucuronide -> 2 D-glucuronate + 2 H+ + pitavastatin  (cytosol)
   Genes: 765100.3.1831_56.peg

126. pravastatin glucuronide beta-glucuronidase
   H2O + pravastatin glucuronide -> D-glucuronate + pravastatin  (cytosol)
   Genes: 765100.3.1831_56.peg

127. Lactam N-Glucuronide Of R406 beta-glucuronidase
   H2O + Lactam N-Glucuronide Of R406 -> D-glucuronate + H+ + R406  (cytosol)
   Genes: 765100.3.1831_56.peg

128. Glucuronide R529 beta-glucuronidase
   H2O + Glucuronide R529 -> D-glucuronate + H+ + R529  (cytosol)
   Genes: 765100.3.1831_56.peg

129. Regorafenib-glucuronide beta-glucuronidase
   H2O + regorafenib-N-ß-glucuronide -> D-glucuronate + H+ + Regorafenib  (cytosol)
   Genes: 765100.3.1831_56.peg

130. Repaglinide Acyl-Beta-D-Glucuronide beta-glucuronidase
   H2O + Repaglinide Acyl-Beta-D-Glucuronide -> D-glucuronate + H+ + Repaglinide  (cytosol)
   Genes: 765100.3.1831_56.peg

131. SKF 104557 Carbamyl Glucuronide beta-glucuronidase
   H2O + SKF 104557 Carbamyl Glucuronide -> CO2 + D-glucuronate + H+ + SKF 104557 (N-Despropyl Ropinirole)  (cytosol)
   Genes: 765100.3.1831_56.peg

132. SKF 96990 Glucuronide beta-glucuronidase
   H2O + SKF 96990 Glucuronide -> D-glucuronate + SKF 96990  (cytosol)
   Genes: 765100.3.1831_56.peg

133. SKF 89124 Glucuronide beta-glucuronidase
   H2O + SKF 89124 Glucuronide -> D-glucuronate + Hydroxy Ropinirole  (cytosol)
   Genes: 765100.3.1831_56.peg

134. rosuvastatin-glucuronide beta-glucuronidase
   2 H2O + rosuvastatin-glucuronide -> 2 D-glucuronate + 2 H+ + rosuvastatin  (cytosol)
   Genes: 765100.3.1831_56.peg

135. R-6-Hydroxywarfarin Glucuronate beta-glucuronidase
   R-6-Hydroxywarfarin Glucuronate + H2O -> R-6-Hydroxywarfarin + D-glucuronate + 2 H+  (cytosol)
   Genes: 765100.3.1831_56.peg

136. R-7-Hydroxy Warfarin Glucuronate beta-glucuronidase
   R-7-Hydroxy Warfarin Glucuronate + H2O -> R-7-Hydroxywarfarin + D-glucuronate + 2 H+  (cytosol)
   Genes: 765100.3.1831_56.peg

137. R-8-Hydroxywarfarin Glucuronate beta-glucuronidase
   R-8-Hydroxywarfarin Glucuronate + H2O -> R-8-Hydroxywarfarin + D-glucuronate + 2 H+  (cytosol)
   Genes: 765100.3.1831_56.peg

138. SCH 488128 beta-glucuronidase
   H2O + SCH 488128 -> Ezetimibe + D-glucuronate  (cytosol)
   Genes: 765100.3.1831_56.peg

139. SCH 57871 Glucuronide beta-glucuronidase
   H2O + SCH 57871 Glucuronide -> D-glucuronate + SCH 57871  (cytosol)
   Genes: 765100.3.1831_56.peg

140. Nw 1689 Acyl Glucuronide beta-glucuronidase
   H2O + Nw 1689 Acyl Glucuronide -> D-glucuronate + H+ + Nw 1689 (N-Dealkylated Safinamide)  (cytosol)
   Genes: 765100.3.1831_56.peg

141. Sulfathiazole Glucuronide beta-glucuronidase
   H2O + Sulfathiazole Glucuronide -> D-glucuronate + Sulfathiazole  (cytosol)
   Genes: 765100.3.1831_56.peg

142. simvastatin-acyl-glucuronide beta-glucuronidase
   H2O + simvastatin-acyl-glucuronide -> D-glucuronate + H+ + simvastatin dihydroxy acid form  (cytosol)
   Genes: 765100.3.1831_56.peg

143. 2-Sulfamoylacetylphenol Glucuronide beta-glucuronidase
   H2O + 2-Sulfamoylacetylphenol Glucuronide -> D-glucuronate + H+ + 2-Sulfamoylacetylphenol  (cytosol)
   Genes: 765100.3.1831_56.peg

144. SN38 glucuronide beta-glucuronidase
   H2O + SN38 glucuronide -> D-glucuronate + H+ + SN-38  (cytosol)
   Genes: 765100.3.1831_56.peg

145. Sulfinpyrazone Glucuronide beta-glucuronidase
   H2O + Sulfinpyrazone Glucuronide -> D-glucuronate + Sulfinpyrazone  (cytosol)
   Genes: 765100.3.1831_56.peg

146. Sulfinpyrazone Sulfone Glucuronide beta-glucuronidase
   H2O + Sulfinpyrazone Sulfone Glucuronide -> D-glucuronate + Sulfinpyrazone Sulfone  (cytosol)
   Genes: 765100.3.1831_56.peg

147. Sitagliptin M3 (Ether Glucuronide Conjugate Of A Hydroxylated Derivative) beta-glucuronidase
   H2O + Sitagliptin M3 (Ether Glucuronide Conjugate Of A Hydroxylated Derivative) -> D-glucuronate + Sitagliptin  (cytosol)
   Genes: 765100.3.1831_56.peg

148. Sitagliptin M4 (N-Carbomyl Glucuronide Conjugate) beta-glucuronidase
   H2O + H+ + Sitagliptin M4 (N-Carbomyl Glucuronide Conjugate) -> CO2 + D-glucuronate + Sitagliptin  (cytosol)
   Genes: 765100.3.1831_56.peg

149. S-4-Hydroxywarfarin Glucuronate beta-glucuronidase
   S-4-Hydroxywarfarin Glucuronate + H2O -> S-4-Hydroxywarfarin + D-glucuronate + 2 H+  (cytosol)
   Genes: 765100.3.1831_56.peg

150. S-6-Hydroxywarfarin Glucuronate beta-glucuronidase
   S-6-Hydroxywarfarin Glucuronate + H2O -> S-6-Hydroxywarfarin + D-glucuronate + 2 H+  (cytosol)
   Genes: 765100.3.1831_56.peg

151. N-(2-Methyl-3-Chlorophenyl)-Anthranilic Acid beta-glucuronidase
   H2O + N-(2-Methyl-3-Chlorophenyl)-Anthranilic Acid -> D-glucuronate + H+ + Tolfenamic Acid  (cytosol)
   Genes: 765100.3.1831_56.peg

152. Troglitazone Glucuronide beta-glucuronidase
   H2O + Troglitazone Glucuronide -> D-glucuronate + Troglitazone  (cytosol)
   Genes: 765100.3.1831_56.peg

153. N-(2-Hydroxymethyl-3-Chlorophenyl)-Anthranilic Acid beta-glucuronidase
   H2O + N-(2-Hydroxymethyl-3-Chlorophenyl)-Anthranilic Acid -> D-glucuronate + H+ + Tolfenamic Acid 2  (cytosol)
   Genes: 765100.3.1831_56.peg

154. N-(2-Hydroxymethyl-3-Chloro-4-Hydroxyphenyl)-Anthranilic Acid beta-glucuronidase
   H2O + N-(2-Hydroxymethyl-3-Chloro-4-Hydroxyphenyl)-Anthranilic Acid -> D-glucuronate + H+ + Tolfenamic Acid 2A  (cytosol)
   Genes: 765100.3.1831_56.peg

155. N-(2-Formyl-3-Chlorophenyl) Anthranilic Acid beta-glucuronidase
   H2O + N-(2-Formyl-3-Chlorophenyl) Anthranilic Acid -> D-glucuronate + H+ + Tolfenamic Acid 3  (cytosol)
   Genes: 765100.3.1831_56.peg

156. Tolfenamic Acid M4A beta-glucuronidase
   H2O + Tolfenamic Acid M4A -> D-glucuronate + H+ + Tolfenamic Acid 1A  (cytosol)
   Genes: 765100.3.1831_56.peg

157. N-(2-Methyl-3- Chloro-4-Hydroxyphenyl)-Anthranilic Acid beta-glucuronidase
   H2O + N-(2-Methyl-3- Chloro-4-Hydroxyphenyl)-Anthranilic Acid -> D-glucuronate + H+ + Tolfenamic Acid 1A  (cytosol)
   Genes: 765100.3.1831_56.peg

158. Tolfenamic Acid M5A beta-glucuronidase
   H2O + Tolfenamic Acid M5A -> D-glucuronate + Tolfenamic Acid 1B  (cytosol)
   Genes: 765100.3.1831_56.peg

159. Tolfenamic Acid M5B beta-glucuronidase
   H2O + Tolfenamic Acid M5B -> D-glucuronate + N-(2-Methyl-3-Chloro-5-Hydroxyphenyl)-Anthranilic Acid  (cytosol)
   Genes: 765100.3.1831_56.peg

160. N-(2-Methyl-3-Chloro-5-Hydroxyphenyl)-Anthranilic Acid beta-glucuronidase
   H2O + N-(2-Methyl-3-Chloro-5-Hydroxyphenyl)-Anthranilic Acid -> D-glucuronate + H+ + Tolfenamic Acid 1B  (cytosol)
   Genes: 765100.3.1831_56.peg

161. N-(2-Carboxy-3-Chlorophenyl)-Anthranilic Acid beta-glucuronidase
   H2O + N-(2-Carboxy-3-Chlorophenyl)-Anthranilic Acid -> D-glucuronate + H+ + Tolfenamic Acid 4  (cytosol)
   Genes: 765100.3.1831_56.peg

162. N-(2-Methyl-3-Chloro-4-Metoxyphenyl)-Anthranilic Acid beta-glucuronidase
   H2O + N-(2-Methyl-3-Chloro-4-Metoxyphenyl)-Anthranilic Acid -> D-glucuronate + H+ + Tolfenamic Acid 1X  (cytosol)
   Genes: 765100.3.1831_56.peg

163. Telmisartan Glucuronide beta-glucuronidase
   H2O + Telmisartan Glucuronide -> D-glucuronate + H+ + Telmisartan  (cytosol)
   Genes: 765100.3.1831_56.peg

164. Tolcapone N-Acetyl Amino Glucuronide beta-glucuronidase
   H2O + Tolcapone N-Acetyl Amino Glucuronide -> D-glucuronate + Tolcapone N-Acetyl Amino Metabolite  (cytosol)
   Genes: 765100.3.1831_56.peg

165. Tolcapone Amine Glucuronide beta-glucuronidase
   H2O + Tolcapone Amine Glucuronide -> D-glucuronate + Tolcapone Amine Derivative  (cytosol)
   Genes: 765100.3.1831_56.peg

166. Tolcapone 3-Beta-D-Glucuronide beta-glucuronidase
   H2O + Tolcapone 3-Beta-D-Glucuronide -> D-glucuronate + Tolcapone  (cytosol)
   Genes: 765100.3.1831_56.peg

167. Tempol 1-O-Glucuronide And 4-O-Glucoside beta-glucuronidase
   H2O + Tempol 1-O-Glucuronide And 4-O-Glucoside -> D-glucuronate + H+ + Tempol 4-O-Glucoside  (cytosol)
   Genes: 765100.3.1831_56.peg

168. Tempol 4-O-Glucuronide beta-glucuronidase
   H2O + Tempol 4-O-Glucuronide -> D-glucuronate + H+ + Tempol Hydroxylamine  (cytosol)
   Genes: 765100.3.1831_56.peg

169. thiomethyl-sulphoxide-acetaminophen-glucuronide beta-glucuronidase
   H2O + thiomethyl-sulphoxide-acetaminophen-glucuronide -> D-glucuronate + thiomethyl-sulphoxide-conjugate-acetaminophen  (cytosol)
   Genes: 765100.3.1831_56.peg

170. Eltrombopag M3 (Glucuronide Conjugate) beta-glucuronidase
   2 S-Adenosyl-L-homocysteine + Eltrombopag M3 (Glucuronide Conjugate) + 4 H+ + 2 NADH -> 2 S-Adenosyl-L-methionine + D-glucuronate + 2 NAD+ + Sb-611855 (Intermediate Of M3)  (cytosol)
   Genes: 765100.3.1831_56.peg

171. glucuronide-conjugate of 3-methoxy-acetaminophen beta-glucuronidase
   S-Adenosyl-L-methionine + glucuronide-conjugate of 3-methoxy-acetaminophen + H2O -> 3-methoxy-acetaminophen + S-Adenosyl-L-homocysteine + D-glucuronate + H+  (cytosol)
   Genes: 765100.3.1831_56.peg